One subsystem of Achromobacter xylosoxidans GCA_036527295.1 (cristalzucsd/Achromobacter_xylosoxidans), a genome-scale metabolic model of Achromobacter xylosoxidans: 159 reactions and 141 genes.
The model file names no subsystems; reactions are grouped by the subsystem or pathway that their identifiers have in BiGG, VMH, KEGG or MetaCyc, so a group may be only a fragment of its pathway.

1. Phosphopentomutase, EC 5.4.2.7, 5.4.2.2
   Alpha-D-Ribose 1-phosphate ⇌ Alpha-D-Ribose 5-phosphate  (cytoplasm)
   Genes: G_MEE9941123__46__1 or G_MEE9942080__46__1
   MetaNetX MNXR103115

2. Ribose 5-phosphate phosphatase
   Alpha-D-Ribose 5-phosphate + H2O → D-Ribose + Phosphate  (cytoplasm)
   Genes: G_MEE9940213__46__1
   MetaNetX MNXR103410

3. Ribokinase, EC 2.7.1.15
   D-Ribose + ATP → Alpha-D-Ribose 5-phosphate + H+ + ADP  (cytoplasm)
   Genes: G_MEE9938062__46__1
   MetaNetX MNXR103431

4. Arabinose-5-phosphate isomerase, EC 5.3.1.13
   D-Ribulose 5-phosphate ⇌ D-Arabinose 5-phosphate  (cytoplasm)
   Genes: G_MEE9942460__46__1
   Rhea 23105, 23107; KEGG R01530; MetaNetX MNXR95132

5. Aldehyde dehydrogenase (acetaldehyde, NADP), EC 1.2.1.4, 1.2.1.-, 1.2.1.5
   NADP+ + H2O + Acetaldehyde → Acetate + 2 H+ + NADPH  (cytoplasm)
   Genes: G_MEE9940978__46__1 or G_MEE9937450__46__1 or G_MEE9942001__46__1 or G_MEE9939777__46__1 or G_MEE9936994__46__1
   Rhea 25298, 25300; KEGG R00711; MetaNetX MNXR95750

6. L-rhamnose isomerase, EC 5.3.1.14
   L-Rhamnose ⇌ L-Rhamnulose  (cytoplasm)
   Rhea 23161, 23163; KEGG R02437; MetaNetX MNXR104038

7. Rhamnulokinase, EC 2.7.1.5
   ATP + L-Rhamnulose → H+ + ADP + L-Rhamnulose 1-phosphate  (cytoplasm)
   Rhea 20119, 20117; KEGG R03014; MetaNetX MNXR104039

8. Rhamnulose-1-phosphate aldolase, EC 4.1.2.19
   L-Rhamnulose 1-phosphate ⇌ Dihydroxyacetone phosphate + L-Lactaldehyde  (cytoplasm)
   Genes: G_MEE9940913__46__1
   Rhea 19689, 19691; KEGG R02263; MetaNetX MNXR104043

9. Tagatose-bisphosphate aldolase, EC 4.1.2.40
   D-Tagatose 1,6-biphosphate ⇌ Dihydroxyacetone phosphate + Glyceraldehyde 3-phosphate  (cytoplasm)
   Genes: G_MEE9941588__46__1
   Rhea 22949, 22950; KEGG R01069; MetaNetX MNXR104798

10. L-fuculose 1-phosphate aldolase, EC 4.1.2.17
   L-Fuculose 1-phosphate ⇌ Dihydroxyacetone phosphate + L-Lactaldehyde  (cytoplasm)
   Genes: G_MEE9942383__46__1
   Rhea 12934, 12936; KEGG R02262; MetaNetX MNXR99470

11. Alkaline phosphatase, EC 3.1.3.2, 3.1.3.1
   Dihydroxyacetone phosphate + H2O → Phosphate + Dihydroxyacetone  (cytoplasm)
   Genes: G_MEE9941177__46__1
   Rhea 51731, 51728; KEGG R01010; MetaNetX MNXR95764

12. Dihydroxyacetone phosphotransferase, EC 2.7.1.121
   Phosphoenolpyruvate + Dihydroxyacetone → Dihydroxyacetone phosphate + Pyruvate  (cytoplasm)
   Genes: G_MEE9939067__46__1
   Rhea 18383, 18382; KEGG R01012; MetaNetX MNXR97364

13. Glycerol-3-phosphate dehydrogenase (NADP), EC 1.1.1.94
   Glycerol 3-phosphate + NADP+ ⇌ Dihydroxyacetone phosphate + H+ + NADPH  (cytoplasm)
   Genes: G_MEE9942416__46__1
   Rhea 11096, 11099; KEGG R00844; MetaNetX MNXR99877

14. Methylisocitrate lyase, EC 4.1.3.30
   Methylisocitrate ⇌ Succinate + Pyruvate  (cytoplasm)
   Genes: G_MEE9938535__46__1 or G_MEE9938535__46__1
   Rhea 16812, 16811; KEGG R00409; MetaNetX MNXR101415

15. 2-dehydro-3-deoxy-D-arabinonate Aldolase
   2-dehydro-3-deoxy-D-arabinonate ⇌ Pyruvate + Glycolaldehyde  (cytoplasm)
   Genes: G_MEE9941255__46__1

16. 2-keto-3-deoxy-L-rhamnonate aldolase
   2-dehydro-3-deoxy-L-rhamnonate ⇌ L-Lactaldehyde + Pyruvate  (cytoplasm)
   Genes: G_MEE9940730__46__1

17. Lacaldehyde reductase (S-propane-1,2-diol forming), EC 1.1.1.77
   H+ + L-Lactaldehyde + NADH ⇌ NAD+ + (S)-Propane-1,2-diol  (cytoplasm)
   Genes: G_MEE9936994__46__1
   Rhea 15936, 15935; KEGG R02258; MetaNetX MNXR95714

18. Lactaldehyde dehydrogenase, EC 1.2.1.22
   NAD+ + L-Lactaldehyde + H2O → 2 H+ + L-Lactate + NADH  (cytoplasm)
   Genes: G_MEE9941344__46__1 or G_MEE9937397__46__1 or G_MEE9937397__46__1 or G_MEE9937397__46__1 or G_MEE9939053__46__1 or G_MEE9942223__46__1
   Rhea 14279, 14277; KEGG R01446; MetaNetX MNXR101018

19. Lacaldehyde reductase (S-propane-1,2-diol forming)
   H+ + L-Lactaldehyde + NADPH → NADP+ + (S)-Propane-1,2-diol  (cytoplasm)
   Genes: G_MEE9939743__46__1

20. 2-dehydro-3-deoxy-6-phosphogalactonate aldolase, EC 4.1.2.21, 4.1.2.55
   2-Dehydro-3-deoxy-D-galactonate 6-phosphate ⇌ Glyceraldehyde 3-phosphate + Pyruvate  (cytoplasm)
   Genes: G_MEE9942234__46__1
   Rhea 24464, 24466; KEGG R01064; MetaNetX MNXR97220

21. Glyceraldehyde-3-phosphate phosphatase
   Glyceraldehyde 3-phosphate + H2O → D-Glyceraldehyde + Phosphate  (cytoplasm)
   Genes: G_MEE9940213__46__1

22. D-mannonate hydrolyase, EC 4.2.1.8
   D-Mannonate → 2-Dehydro-3-deoxy-D-gluconate + H2O  (cytoplasm)
   Genes: G_MEE9937612__46__1
   Rhea 20098, 20097; KEGG R05606; MetaNetX MNXR138624

23. 2-dehydro-3-deoxygluconokinase, EC 2.7.1.45, 2.7.1.178
   2-Dehydro-3-deoxy-D-gluconate + ATP → H+ + ADP + 2-Dehydro-3-deoxy-D-gluconate 6-phosphate  (cytoplasm)
   Genes: G_MEE9938124__46__1
   Rhea 14799, 14797; KEGG R01541; MetaNetX MNXR138209

24. Phosphomannomutase, EC 5.4.2.8
   D-Mannose 1-phosphate ⇌ D-Mannose 6-phosphate  (cytoplasm)
   Genes: G_MEE9941123__46__1 or G_MEE9942080__46__1
   Rhea 11141, 11143; KEGG R01818; MetaNetX MNXR101729

25. Mannose-6-phosphate isomerase, EC 5.3.1.8
   D-Mannose 6-phosphate ⇌ D-Fructose 6-phosphate  (cytoplasm)
   Genes: G_MEE9939098__46__1 or G_MEE9941128__46__1
   KEGG R01819; MetaNetX MNXR101382

26. Sorbitol-6-phosphate dehydrogenase, EC 1.1.1.140
   NAD+ + D-Sorbitol 6-phosphate ⇌ H+ + D-Fructose 6-phosphate + NADH  (cytoplasm)
   Genes: G_MEE9941063__46__1
   Rhea 19840, 19839; KEGG R05607; MetaNetX MNXR104285

27. Allulose 6-phosphate epimerase, EC 5.1.3.-
   Allulose 6-phosphate ⇌ D-Fructose 6-phosphate  (cytoplasm)
   Genes: G_MEE9937404__46__1
   KEGG R09031; MetaNetX MNXR95774

28. D-fructose 6-phosphate phosphatase
   H2O + D-Fructose 6-phosphate → D-Fructose + Phosphate  (cytoplasm)
   Genes: G_MEE9940213__46__1
   MetaNetX MNXR99077

29. Xylose isomerase, EC 5.3.1.5
   D-Glucose ⇌ D-Fructose  (cytoplasm)
   Rhea 28546, 28547; KEGG R00307; MetaNetX MNXR105254

30. Hexokinase (D-fructose:ATP), EC 2.7.1.1, 2.7.1.4
   D-Fructose + ATP → H+ + ADP + D-Fructose 6-phosphate  (cytoplasm)
   KEGG R00867; MetaNetX MNXR100614

31. Mannose 6-phosphate phosphatase
   H2O + D-Mannose 6-phosphate → Phosphate + D-Mannose  (cytoplasm)
   Genes: G_MEE9940213__46__1
   Rhea 28556, 28557; MetaNetX MNXR101671

32. UDPglucose 4-epimerase, EC 5.1.3.2
   UDPglucose ⇌ UDPgalactose  (cytoplasm)
   Genes: G_MEE9941121__46__1 or G_MEE9942070__46__1 or G_MEE9942222__46__1
   Rhea 22170, 22168; KEGG R00291; MetaNetX MNXR143428

33. 2,3-dihydroxyphenylpropionate dehydrogenase, EC 1.3.1.87
   NAD+ + Cis-3-(3-carboxyethyl)-3,5-cyclohexadiene-1,2-diol → H+ + 3-(2,3-Dihydroxyphenyl)propanoate + NADH  (cytoplasm)
   Genes: G_MEE9942307__46__1
   Rhea 25065, 25062; MetaNetX MNXR97434

34. 2,3-dihydroxycinnamate dehydrogenase, EC 1.3.1.87
   NAD+ + Cis-3-(3-carboxyethenyl)-3,5-cyclohexadiene-1,2-diol → H+ + 2,3-dihydroxicinnamic acid + NADH  (cytoplasm)
   Genes: G_MEE9942307__46__1
   Rhea 25068, 25067; KEGG R06785; MetaNetX MNXR97378

35. Phosphoglycolate phosphatase, EC 3.1.3.18
   2-Phosphoglycolate + H2O → Glycolate + Phosphate  (cytoplasm)
   Genes: G_MEE9937403__46__1
   Rhea 14369, 14371; KEGG R01334; MetaNetX MNXR102543

36. Glycolate oxidase
   Glycolate + 2-Demethylmenaquinone 8 → Glyoxylate + 2-Demethylmenaquinol 8  (cytoplasm)
   Genes: G_MEE9938791__46__1 and G_MEE9938789__46__1 and G_MEE9938790__46__1
   MetaNetX MNXR100341

37. Glycolate oxidase
   Glycolate + Ubiquinone-8 → Glyoxylate + Ubiquinol-8  (cytoplasm)
   Genes: G_MEE9938791__46__1 and G_MEE9938789__46__1 and G_MEE9938790__46__1
   MetaNetX MNXR100339

38. Adenosine hydrolase, EC 3.2.2.8, 3.2.2.7, 3.2.2.1
   Adenosine + H2O → D-Ribose + Adenine  (cytoplasm)
   Genes: G_MEE9942308__46__1
   Rhea 18672, 18671; KEGG R01245; MetaNetX MNXR95459

39. Phosphoglucomutase, EC 5.4.2.2, 5.4.2.8, 5.4.2.5
   D-Glucose 1-phosphate ⇌ D-Glucose 6-phosphate  (cytoplasm)
   Genes: G_MEE9941123__46__1 or G_MEE9942080__46__1
   KEGG R08639; MetaNetX MNXR102548

40. Fructose-1-phosphate kinase, EC 2.7.1.56
   D-Fructose 1-phosphate + ATP → H+ + ADP + D-Fructose 1,6-bisphosphate  (cytoplasm)
   Rhea 14216, 14213; MetaNetX MNXR99652

41. Trehalose-phosphatase, EC 3.1.3.12
   H2O + Alpha,alpha'-Trehalose 6-phosphate → Phosphate + Trehalose  (cytoplasm)
   Genes: G_MEE9941631__46__1
   Rhea 23420, 23423; KEGG R02778, R06228; MetaNetX MNXR104926

42. 2,5-diketo-D-gluconate reductase
   H+ + 2,5-diketo-D-gluconate + NADPH → 2-Dehydro-L-gulonate + NADP+  (cytoplasm)
   Genes: G_MEE9941882__46__1 or G_MEE9939113__46__1
   MetaNetX MNXR97489

43. 2-Dehydro-L-gulonate reductase to gluconate (NADPH)
   H+ + 2-Dehydro-L-gulonate + NADPH → D-Gluconate + NADP+  (cytoplasm)
   Genes: G_MEE9940392__46__1
   MetaNetX MNXR94786

44. Gluconokinase, EC 2.7.1.12
   ATP + D-Gluconate → H+ + ADP + 6-Phospho-D-gluconate  (cytoplasm)
   Rhea 19434, 19436; KEGG R01737; MetaNetX MNXR100390

45. Phosphogluconate phosphatase
   6-Phospho-D-gluconate + H2O → Phosphate + D-Gluconate  (cytoplasm)
   Genes: G_MEE9941814__46__1

46. 5-keto-D-gluconate 5-reductase
   NAD+ + D-Gluconate ⇌ H+ + 5-Dehydro-D-gluconate + NADH  (cytoplasm)
   Genes: G_MEE9937098__46__1 or G_MEE9938288__46__1

47. 5-dehydro-D-gluconate reductase, EC 1.1.1.69
   H+ + 5-Dehydro-D-gluconate + NADPH → D-Gluconate + NADP+  (cytoplasm)
   Genes: G_MEE9937098__46__1
   Rhea 23937, 23939; KEGG R01740; MetaNetX MNXR95065

48. L-indonate 5-dehydrogenase (NADP), EC 1.1.1.264
   H+ + 5-Dehydro-D-gluconate + NADPH → L-Idonate + NADP+  (cytoplasm)
   Genes: G_MEE9937608__46__1
   Rhea 21176, 21179; KEGG R05684; MetaNetX MNXR100802

49. L-idonate 5-dehydrogenase, EC 1.1.1.264, 1.1.1.366
   H+ + 5-Dehydro-D-gluconate + NADH ⇌ L-Idonate + NAD+  (cytoplasm)
   Genes: G_MEE9937608__46__1
   Rhea 21175, 21173; KEGG R05683; MetaNetX MNXR100801

50. 2-Dehydro-L-gulonate reductase to gluconate (NADH)
   H+ + 2-Dehydro-L-gulonate + NADH → NAD+ + D-Gluconate  (cytoplasm)
   Genes: G_MEE9940392__46__1
   MetaNetX MNXR94785

51. 2-dehydro-L-gulonate reductase (NADPH)
   H+ + 2-Dehydro-L-gulonate + NADPH → L-Idonate + NADP+  (cytoplasm)
   Genes: G_MEE9940392__46__1
   MetaNetX MNXR94788

52. 2-dehydro-L-gulonate reductase (NADH)
   H+ + 2-Dehydro-L-gulonate + NADH → L-Idonate + NAD+  (cytoplasm)
   Genes: G_MEE9940392__46__1
   MetaNetX MNXR94787

53. L-arabinose isomerase, EC 5.3.1.4, 5.3.1.5
   L-Arabinose ⇌ L-Ribulose  (cytoplasm)
   MetaNetX MNXR95922

54. L-ribulokinase (L-ribulose), EC 2.7.1.16
   ATP + L-Ribulose → H+ + ADP + L-Ribulose 5-phosphate  (cytoplasm)
   Rhea 22075, 22072; KEGG R02439; MetaNetX MNXR103433

55. L-ribulose-phosphate 4-epimerase, EC 5.1.3.4
   L-Ribulose 5-phosphate ⇌ D-Xylulose 5-phosphate  (cytoplasm)
   Genes: G_MEE9939271__46__1
   Rhea 22370, 22371; KEGG R05850; MetaNetX MNXR103434

56. L-ascorbate 6-phosphate lactonase, EC 3.1.1.-
   L-ascorbate-6-phosphate + H2O → 3-keto-L-gulonate-6-phosphate + H+  (cytoplasm)
   Rhea 28803, 28804; KEGG R07677; MetaNetX MNXR138067

57. 3-keto-L-gulonate 6-phosphate decarboxylase, EC 4.1.1.85
   3-keto-L-gulonate-6-phosphate + H+ → L-Xylulose 5-phosphate + CO2  (cytoplasm)
   Rhea 14353, 14356; KEGG R07125; MetaNetX MNXR100935

58. L-xylulose 5-phosphate 3-epimerase, EC 5.-.-.-, 5.1.3.22
   L-Xylulose 5-phosphate → L-Ribulose 5-phosphate  (cytoplasm)
   Rhea 18498, 18500; KEGG R03244; MetaNetX MNXR105224

59. 2-hydroxy-6-ketonona-2,4-dienedioic acid hydrolase, EC 3.7.1.14
   H2O + 2-Hydroxy-6-oxonona-2,4-diene-1,9-dioate → H+ + Succinate + 2-Oxopent-4-enoate  (cytoplasm)
   Genes: G_MEE9942330__46__1
   MetaNetX MNXR138518

60. 2-oxopent-4-enoate hydratase, EC 4.2.1.80
   H2O + 2-Oxopent-4-enoate → 4-Hydroxy-2-oxopentanoate  (cytoplasm)
   Genes: G_MEE9940729__46__1
   Rhea 22582, 22581; MetaNetX MNXR126136

61. 2-O-alpha-mannosyl-6-phosphate-D-glycerate hydrolase, EC 3.2.1.170
   2(alpha-D-Mannosyl-6-phosphate)-D-glycerate + H2O → (R)-Glycerate + D-Mannose 6-phosphate  (cytoplasm)
   Genes: G_MEE9942018__46__1
   KEGG R09645; MetaNetX MNXR101397

62. Tartronate semialdehyde reductase, EC 1.1.1.60
   H+ + 2-Hydroxy-3-oxopropanoate + NADH ⇌ NAD+ + (R)-Glycerate  (cytoplasm)
   Genes: G_MEE9937944__46__1
   Rhea 18846, 18845; KEGG R01745; MetaNetX MNXR100682

63. N-acetylmannosamine 6-phosphate epimerase, EC 5.1.3.9
   N-Acetyl-D-mannosamine 6-phosphate ⇌ N-Acetyl-D-glucosamine 6-phosphate  (cytoplasm)
   Genes: G_MEE9937469__46__1
   Rhea 25259, 25257; KEGG R02087; MetaNetX MNXR95804

64. N-acetylglucosamine-6-phosphate deacetylase, EC 3.5.1.25
   N-Acetyl-D-glucosamine 6-phosphate + H2O → Acetate + D-Glucosamine 6-phosphate  (cytoplasm)
   Rhea 22936, 22938; KEGG R02059; MetaNetX MNXR95528

65. Glucosamine-6-phosphate deaminase, EC 3.5.99.6
   H2O + D-Glucosamine 6-phosphate → Ammonium + D-Fructose 6-phosphate  (cytoplasm)
   KEGG R00765; MetaNetX MNXR99905

66. Taurine dioxygenase, EC 1.14.11.17
   2-Oxoglutarate + O2 + Taurine → H+ + Sulfite + Aminoacetaldehyde + Succinate + CO2  (cytoplasm)
   Genes: G_MEE9937027__46__1
   Rhea 15909, 15910; KEGG R05320; MetaNetX MNXR104730

67. N-Acetylneuraminate lyase, EC 4.1.3.3
   N-Acetylneuraminate → N-Acetyl-D-mannosamine + Pyruvate  (cytoplasm)
   Genes: G_MEE9941255__46__1
   Rhea 23297, 23298; KEGG R01811; MetaNetX MNXR95296

68. Malate decarboxylating oxidoreductase (decarboxylating), EC 1.1.1.83
   NAD+ + D-Malate → Pyruvate + NADH + CO2  (cytoplasm)
   Genes: G_MEE9938922__46__1
   Rhea 18366, 18365; KEGG R00215; MetaNetX MNXR101339

69. Ribose 1-phosphokinase
   Alpha-D-Ribose 1-phosphate + ATP → H+ + D-Ribose 1,5-bisphosphate + ADP  (cytoplasm)
   Rhea 29776, 29775; MetaNetX MNXR103408

70. 3-keto-L-gulonate kinase, EC 2.7.1.53
   ATP + 3-Dehydro-L-gulonate → 3-keto-L-gulonate-6-phosphate + H+ + ADP  (cytoplasm)
   Genes: G_MEE9937643__46__1
   Rhea 28222, 28223; KEGG R07127; MetaNetX MNXR94909

71. Allose kinase, EC 2.7.1.55
   D-Allose + ATP → H+ + ADP + D-Allose 6-phosphate  (cytoplasm)
   Genes: G_MEE9938012__46__1
   KEGG R03576; MetaNetX MNXR95765

72. Allose 6-phosphate isomerase, EC 5.3.1.6
   D-Allose 6-phosphate ⇌ Allulose 6-phosphate  (cytoplasm)
   Genes: G_MEE9938886__46__1
   Rhea 28430, 28433; KEGG R09030; MetaNetX MNXR95766

73. Glycerol 2-phosphate phosphatase (periplasmic), EC 3.1.3.19
   H2O + Glycerol 2-phosphate → Glycerol + Phosphate  (periplasm)
   Genes: G_MEE9938709__46__1
   Rhea 13106, 13108; KEGG R01043; MetaNetX MNXR99852

74. Aldehyde dehydrogenase (propanal, NADP)
   NADP+ + H2O + Propanal → 2 H+ + Propionate (n-C3:0) + NADPH  (cytoplasm)
   Genes: G_MEE9940978__46__1 or G_MEE9942001__46__1 or G_MEE9937397__46__1 or G_MEE9937397__46__1 or G_MEE9937397__46__1 or G_MEE9939053__46__1 or G_MEE9939329__46__1 or G_MEE9942223__46__1
   MetaNetX MNXR95754

75. Acetate-CoA ligase (ADP-forming), EC 6.2.1.13
   ATP + Propionate (n-C3:0) + CoA → ADP + Phosphate + Propanoyl-CoA  (cytoplasm)
   Genes: G_MEE9938495__46__1 or G_MEE9938492__46__1
   MetaNetX MNXR95221

76. Phosphate acetyltransferase, EC 2.3.1.8, 2.3.1.222
   Phosphate + Propanoyl-CoA → Propanoyl phosphate + CoA  (cytoplasm)
   Genes: G_MEE9940115__46__1 or G_MEE9941630__46__1
   Rhea 28046, 28049; KEGG R00921; MetaNetX MNXR102416

77. Propionate kinase, EC 2.7.2.15
   Propanoyl phosphate + ADP ⇌ ATP + Propionate (n-C3:0)  (cytoplasm)
   Genes: G_MEE9941631__46__1
   MetaNetX MNXR95897

78. 2-methylcitrate synthase, EC 2.3.3.5
   Propanoyl-CoA + H2O + Oxaloacetate → H+ + 2-Methylcitrate + CoA  (cytoplasm)
   Genes: G_MEE9938534__46__1
   Rhea 23781, 23780; KEGG R00931; MetaNetX MNXR101417

79. 2-methylcitrate dehydratase, EC 4.2.1.79
   2-Methylcitrate → Cis-2-Methylaconitate + H2O  (cytoplasm)
   Genes: G_MEE9938533__46__1
   Rhea 17725, 17728; KEGG R04424; MetaNetX MNXR101413

80. 2-methylisocitrate dehydratase, EC 4.2.1.99
   Cis-2-Methylaconitate + H2O ⇌ Methylisocitrate  (cytoplasm)
   Genes: G_MEE9938533__46__1 or G_MEE9942174__46__1 or G_MEE9942174__46__1
   Rhea 17943, 17944; KEGG R04425; MetaNetX MNXR101580

81. 2-Oxobutanoate formate lyase, EC 2.3.1.54
   2-Oxobutanoate + CoA → Propanoyl-CoA + Formate  (cytoplasm)
   Rhea 28055, 28056; KEGG R06987; MetaNetX MNXR102135

82. Formyl-CoA Transferase, EC 2.8.3.16
   Oxalate + Formyl-CoA(4-) ⇌ Oxalyl-CoA + Formate  (cytoplasm)
   Genes: G_MEE9937472__46__1
   Rhea 16546, 16545; KEGG R07290; MetaNetX MNXR99616

83. Oxalyl-CoA decarboxylase, EC 4.1.1.8
   H+ + Oxalyl-CoA → Formyl-CoA(4-) + CO2  (cytoplasm)
   Genes: G_MEE9937982__46__1
   Rhea 19335, 19336; KEGG R01908; MetaNetX MNXR102239

84. 6-phospho-beta-glucosidase
   6-Phospho-beta-D-glucosyl-(1,4)-D-glucose + H2O → D-Glucose + D-Glucose 6-phosphate  (cytoplasm)
   MetaNetX MNXR96242

85. D-glucose O-acetyltransferase, EC 2.3.1.79
   Acetyl-CoA + D-Glucose ⇌ 6-Acetyl-D-glucose + CoA  (cytoplasm)
   Genes: G_MEE9939562__46__1
   MetaNetX MNXR143129

86. L-galactonate oxidoreductase, EC 1.1.1.
   NAD+ + L-Galactonate → H+ + D-Tagaturonate + NADH  (cytoplasm)
   Genes: G_MEE9937608__46__1 or G_MEE9939743__46__1
   Rhea 30184, 30186; MetaNetX MNXR99956

87. L-xylulokinase, EC 2.7.1.53
   ATP + L-Xylulose → H+ + L-Xylulose 5-phosphate + ADP  (cytoplasm)
   Genes: G_MEE9937643__46__1
   Rhea 18871, 18872; KEGG R01901; MetaNetX MNXR138925

88. 3,5-cyclic-nucleotide phosphodiesterase
   Cyclic diguanosine monophosphate + H2O → H+ + 5-Phosphoguanylyl(3->5)guanosine  (cytoplasm)
   Genes: G_MEE9942135__46__1 or G_MEE9939251__46__1 or G_MEE9941828__46__1 or G_MEE9937722__46__1
   MetaNetX MNXR96524

89. D-xylonate dehydratase
   D-Xylonate ⇌ H2O + 2-dehydro-3-deoxy-D-arabinonate  (cytoplasm)
   Genes: G_MEE9937952__46__1

90. 1-O-Methyl-Beta-D-glucuronidase
   1-O-methyl-Beta-D-glucuronate + H2O → D-Glucuronate + Methanol  (cytoplasm)

91. Glucuronate isomerase (D-glucuronate), EC 5.3.1.12
   D-Glucuronate ⇌ D-Fructuronate  (cytoplasm)
   Rhea 13051, 13050; KEGG R01482; MetaNetX MNXR100468

92. Mannonate oxidoreductase, EC 1.1.1.57
   NAD+ + D-Mannonate ⇌ H+ + D-Fructuronate + NADH  (cytoplasm)
   Genes: G_MEE9937613__46__1 or G_MEE9942009__46__1
   Rhea 15729, 15732; KEGG R02454; MetaNetX MNXR101389

93. Myo-Inositol:oxygen oxidoreductase, EC 1.13.99.1
   O2 + Myo-Inositol ⇌ H+ + D-Glucuronate + H2O  (cytoplasm)
   Rhea 23697, 23696; KEGG R01184; MetaNetX MNXR100839

94. Glycerol-2-phosphate phosphatase, EC 3.1.3.19
   Glycerol 2-phosphate + H2O → Phosphate + Glycerol  (cytoplasm)
   Genes: G_MEE9941215__46__1
   Rhea 13106, 13108; KEGG R01043; MetaNetX MNXR99852

95. Glycerol kinase, EC 2.7.1.30
   ATP + Glycerol → H+ + Glycerol 3-phosphate + ADP  (cytoplasm)
   Genes: G_MEE9937643__46__1 or G_MEE9940628__46__1
   Rhea 21644, 21645; KEGG R00847; MetaNetX MNXR100348

96. Glycerol-3-phosphatase, EC 3.1.3.2, 3.1.3.21
   Glycerol 3-phosphate + H2O → Phosphate + Glycerol  (cytoplasm)
   Genes: G_MEE9941177__46__1
   KEGG R00841; MetaNetX MNXR99894

97. Glycerol dehydrogenase, EC 1.1.1.6
   NAD+ + Glycerol → H+ + Dihydroxyacetone + NADH  (cytoplasm)
   Genes: G_MEE9941060__46__1
   Rhea 13770, 13772; KEGG R01034; MetaNetX MNXR100326

98. 7-?-hydroxysteroid dehydrogenase
   NAD+ + Cholate c → H+ + 3?,12?-dihydroxy-7-oxo-5?-cholan-24-oate + NADH  (cytoplasm)
   Genes: G_MEE9942307__46__1

99. Chito-oligosaccharide mono-deacetylase
   Diacetylchitobiose-6-phosphate + H2O → Acetate + N-monoacetylchitobiose 6'-phosphate  (cytoplasm)
   Genes: G_MEE9938553__46__1

100. NADPH-dependent curcumin reductase
   H+ + Curcumin + NADPH → NADP+ + Dihydrocurcumin  (cytoplasm)
   Genes: G_MEE9939549__46__1

101. NADPH-dependent dihydrocurcumin reductase
   H+ + NADPH + Dihydrocurcumin → NADP+ + Tetrahydrocurcumin  (cytoplasm)
   Genes: G_MEE9939549__46__1

102. 3-Methylbutanoyl-CoA:(acceptor) 2,3-oxidoreductase, EC 1.3.8.4, 1.3.8.7, 1.3.99.10
   FAD + Isovaleryl-CoA → FADH2 + 3-Methylbut-2-enoyl-CoA  (cytoplasm)
   Genes: G_MEE9937156__46__1

103. 2-hydroxy-6-ketononotrienedioate hydrolase, EC 3.7.1.14
   H2O + 2-hydroxy-6-ketononatrienedioate → H+ + Fumarate + 2-Oxopent-4-enoate  (cytoplasm)
   MetaNetX MNXR138519

104. 2-hydroxyethyldisulfide reductase
   2 Reduced glutathione + 2-hydroxyethyldisulfide → 2 Mercaptoethanol + Oxidized glutathione  (cytoplasm)
   Genes: G_MEE9939519__46__1

105. 3-phosphohydroxypyruvate phosphatase
   H2O + 3-Phosphohydroxypyruvate → Phosphate + Hydroxypyruvate  (cytoplasm)
   Genes: G_MEE9938654__46__1

106. Hydroxypyruvate reductase (NADPH), EC 1.1.1.79, 1.1.1.81
   H+ + Hydroxypyruvate + NADPH → NADP+ + (R)-Glycerate  (cytoplasm)
   Genes: G_MEE9937064__46__1 or G_MEE9937409__46__1 or G_MEE9937568__46__1 or G_MEE9937585__46__1 or G_MEE9937941__46__1 or G_MEE9939197__46__1 or G_MEE9939783__46__1 or G_MEE9940392__46__1 or G_MEE9940719__46__1 or G_MEE9940781__46__1
   Rhea 18660, 18659; KEGG R01392; MetaNetX MNXR100336

107. Hydroxypyruvate reductase (NADH), EC 1.1.1.26, 1.1.1.29, 1.1.1.81
   H+ + Hydroxypyruvate + NADH → NAD+ + (R)-Glycerate  (cytoplasm)
   Genes: G_MEE9937064__46__1 or G_MEE9937409__46__1 or G_MEE9937568__46__1 or G_MEE9937585__46__1 or G_MEE9937941__46__1 or G_MEE9939197__46__1 or G_MEE9939783__46__1 or G_MEE9940392__46__1 or G_MEE9940719__46__1 or G_MEE9940781__46__1
   Rhea 17906, 17907; KEGG R01388; MetaNetX MNXR100325

108. Hydroxypyruvate isomerase, EC 5.3.1.22
   Hydroxypyruvate ⇌ 2-Hydroxy-3-oxopropanoate  (cytoplasm)
   Genes: G_MEE9942373__46__1 or G_MEE9942373__46__1
   Rhea 11955, 11954; KEGG R01394; MetaNetX MNXR100692

109. 2-hydroxycyclohepta-1,4,6-triene-1-carboxyl-CoA thioesterase
   2-hydroxycyclohepta-1,4,6-triene-1-carboxyl-CoA + H2O → 2-hydroxycyclohepta-1,4,6-triene-1-carboxylate + CoA  (cytoplasm)
   Genes: G_MEE9938524__46__1

110. 1,3-propanediol dehydrogenase
   H+ + 3-Hydroxypropanal + NADPH ⇌ 1,3-Propanediol + NADP+  (cytoplasm)
   Genes: G_MEE9941193__46__1 or G_MEE9941353__46__1

111. Galactonate dehydratase, EC 4.2.1.140, 4.2.1.6
   D-Galactonate → H2O + 2-Dehydro-3-deoxy-D-galactonate  (cytoplasm)
   Genes: G_MEE9942235__46__1
   Rhea 18651, 18652; KEGG R03033; MetaNetX MNXR99957

112. 2-dehydro-3-deoxygalactonokinase, EC 2.7.1.58, 2.7.1.178
   ATP + 2-Dehydro-3-deoxy-D-galactonate → H+ + ADP + 2-Dehydro-3-deoxy-D-galactonate 6-phosphate  (cytoplasm)
   Genes: G_MEE9942233__46__1
   Rhea 16527, 16525; KEGG R03387; MetaNetX MNXR97213

113. 2 deoxyglucose 6 phosphatase, EC 3.1.3.68
   2 Deoxy D glucose 6 phosphate + H2O → Phosphate + 2 Deoxy D glucose  (cytoplasm)
   Genes: G_MEE9940213__46__1
   Rhea 22239, 22237; KEGG R02587; MetaNetX MNXR94794

114. Erythrose-4-phosphate phosphatase
   D-Erythrose 4-phosphate + H2O → Phosphate + D-erythrose  (cytoplasm)
   Genes: G_MEE9940213__46__1

115. Ribulose-5-Phosphate Phosphatase
   D-Ribulose 5-phosphate + H2O → D-Ribulose + Phosphate  (cytoplasm)
   Genes: G_MEE9940213__46__1

116. D-fructose 1-phosphate phosphatase
   D-Fructose 1-phosphate + H2O → D-Fructose + Phosphate  (cytoplasm)
   Genes: G_MEE9940213__46__1

117. 3-sulfolactaldehyde reductase
   Sulpholactaldehyde + H+ + NADH → NAD+ + 2,3-Dihydroxypropane-1-sulfonate  (cytoplasm)
   Genes: G_MEE9939500__46__1

118. Hydroxyphenylacetyl-CoA thioesterase
   3,4-dihydroxyphenylacetyl-CoA + H2O → H+ + 3-4-Dihydroxyphenylacetate + CoA  (cytoplasm)
   Genes: G_MEE9938666__46__1

119. ?-D-ribose 1-methylphosphonate 5-triphosphate synthase
   Methylphosphonic acid + ATP → ?-D-ribose-1-methylphosphonate-5-triphosphate + Adenine  (cytoplasm)
   Genes: G_MEE9941596__46__1

120. RPnTP hydrolase
   ?-D-ribose-1-methylphosphonate-5-triphosphate + H2O → H+ + ?-D-ribose-1-methylphosphonate 5-phosphate + Diphosphate  (cytoplasm)
   Genes: G_MEE9941592__46__1

121. Carbon-phosphorous lyase
   ?-D-ribose-1-methylphosphonate 5-phosphate → 5-phospho-?-D-ribose 1,2-cyclic phosphate + Methane  (cytoplasm)
   Genes: G_MEE9941595__46__1

122. L-rhamnonate dehydratase
   L-rhamnonate ⇌ 2-dehydro-3-deoxy-L-rhamnonate + H2O  (cytoplasm)
   Genes: G_MEE9941347__46__1

123. UDP-D-glucuronate pyrophosphohydrolase (periplasm)
   H2O + UDP-D-glucuronate → 2 H+ + D-Glucuronate 1-phosphate + UMP  (periplasm)
   Genes: G_MEE9937324__46__1
   Rhea 29562, 29559; MetaNetX MNXR105055

124. UDP-N-acetyl-D-galactosamine pyrophosphohydrolase (periplasm), EC 3.6.1.45
   H2O + UDP-N-acetyl-D-galactosamine → 2 H+ + N-Acetyl-D-galactosamine 1-phosphate + UMP  (periplasm)
   Genes: G_MEE9937324__46__1
   MetaNetX MNXR105017

125. UDP-N-acetyl-D-glucosamine pyrophosphohydrolase (periplasm), EC 3.6.1.45
   H2O + UDP-N-acetyl-D-glucosamine → 2 H+ + N-Acetyl-D-glucosamine 1-phosphate + UMP  (periplasm)
   Genes: G_MEE9937324__46__1
   MetaNetX MNXR105020

126. UDPgalactose pyrophosphohydrolase, EC 3.6.1.45
   H2O + UDPgalactose → Alpha-D-Galactose 1-phosphate + 2 H+ + UMP  (periplasm)
   Genes: G_MEE9937324__46__1
   MetaNetX MNXR105060

127. D(-)-tartrate dehydratase, EC 4.2.1.81
   D-tartrate → H2O + Oxaloacetate  (cytoplasm)
   Genes: G_MEE9938042__46__1
   Rhea 18289, 18291; KEGG R00340; MetaNetX MNXR97802

128. 3-(3-hydroxy-phenyl)propionate hydroxylase, EC 1.14.13.127
   H+ + O2 + 3-(3-hydroxy-phenyl)propionate + NADH → 3-(2,3-Dihydroxyphenyl)propanoate + NAD+ + H2O  (cytoplasm)
   Genes: G_MEE9938024__46__1
   Rhea 24786, 24787; KEGG R06786; MetaNetX MNXR94903

129. 3-hydroxycinnamate hydroxylase, EC 1.14.13.127
   H+ + O2 + 3-hydroxycinnamic acid + NADH → 2,3-dihydroxicinnamic acid + NAD+ + H2O  (cytoplasm)
   Genes: G_MEE9938024__46__1
   Rhea 27849, 27847; KEGG R06787; MetaNetX MNXR94893

130. 3-Hydroxypropanal Dehydrogenase
   NAD+ + 3-Hydroxypropanal + H2O → 2 H+ + NADH + 3-Hydroxypropanoate  (cytoplasm)
   Genes: G_MEE9939053__46__1

131. Aldehyde dehydrogenase (phenylacetaldehyde, NAD), EC 1.2.1.5, 1.2.1.39
   NAD+ + Phenylacetaldehyde + H2O ⇌ 2 H+ + Phenylacetic acid + NADH  (cytoplasm)
   Genes: G_MEE9938930__46__1
   Rhea 21392, 21395; KEGG R02536; MetaNetX MNXR95743

132. Phenylacetate-CoA ligase, EC 6.2.1.30
   Phenylacetic acid + ATP + CoA → Phenylacetyl-CoA + Diphosphate + AMP  (cytoplasm)
   Genes: G_MEE9938667__46__1
   Rhea 20959, 20958; KEGG R02539; MetaNetX MNXR102315

133. Ring 1,2-phenylacetyl-CoA epoxidase (NADPH)
   H+ + Phenylacetyl-CoA + O2 + NADPH → NADP+ + H2O + Ring 1,2-epoxyphenylacetyl-CoA  (cytoplasm)
   Genes: G_MEE9938660__46__1
   MetaNetX MNXR102314

134. Ring 1,2-epoxyphenylacetyl-CoA isomerase (oxepin-CoA forming)
   Ring 1,2-epoxyphenylacetyl-CoA ⇌ 2-oxepin-2(3H)-ylideneacetyl-CoA  (cytoplasm)
   Genes: G_MEE9938665__46__1
   MetaNetX MNXR103993

135. Oxepin-CoA hydrolase/ 3-oxo-5,6-dehydrosuberyl-CoA semialdehyde dehydrogenase (NADP+)
   NADP+ + 2 H2O + 2-oxepin-2(3H)-ylideneacetyl-CoA → 2 H+ + 3-oxo-5,6-dehydrosuberyl-CoA + NADPH  (cytoplasm)
   Genes: G_MEE9941117__46__1
   Rhea 34875, 34876; MetaNetX MNXR102240

136. 3-oxo-5,6-dehydrosuberyl-CoA thiolase, EC 2.3.1.223
   3-oxo-5,6-dehydrosuberyl-CoA + CoA → Acetyl-CoA + 2,3-dehydroadipyl-CoA  (cytoplasm)
   Genes: G_MEE9938665__46__1 and G_MEE9940694__46__1
   Rhea 34441, 34440; MetaNetX MNXR102241

137. 2,3-dehydroadipyl-CoA hydratase, EC 4.2.1.17
   H2O + 2,3-dehydroadipyl-CoA ⇌ (3S)-3-Hydroxyadipyl-CoA  (cytoplasm)
   Genes: G_MEE9937467__46__1 or G_MEE9937468__46__1 or G_MEE9938041__46__1 or G_MEE9938057__46__1 or G_MEE9939259__46__1 or G_MEE9939801__46__1 or G_MEE9940299__46__1 or G_MEE9940585__46__1 or G_MEE9941145__46__1 or G_MEE9941162__46__1 or G_MEE9941553__46__1
   Rhea 34864, 34866; MetaNetX MNXR97357

138. 3-hydroxyadipyl-CoA dehydrogenase (NAD+), EC 1.1.1.35, 1.1.1.157
   NAD+ + (3S)-3-Hydroxyadipyl-CoA ⇌ H+ + 3-Oxoadipyl-CoA + NADH  (cytoplasm)
   Genes: G_MEE9941062__46__1 or G_MEE9942322__46__1 or G_MEE9937473__46__1 or G_MEE9939247__46__1 or G_MEE9941147__46__1 or G_MEE9941442__46__1
   Rhea 34851, 34852; KEGG R06941; MetaNetX MNXR100555

139. Acetyl-CoA:acetoacetyl-CoA transferase, EC 2.8.3.9, 2.8.3.8
   Acetyl-CoA + Acetoacetate → Acetate + Acetoacetyl-CoA  (cytoplasm)
   Genes: G_MEE9938505__46__1 and G_MEE9938506__46__1
   Rhea 27809, 27807; KEGG R01359; MetaNetX MNXR95193

140. Acetyl-CoA:butyrate-CoA transferase, EC 2.8.3.8
   Acetyl-CoA + Butyrate (n-C4:0) → Acetate + Butanoyl-CoA  (cytoplasm)
   Genes: G_MEE9938505__46__1 and G_MEE9938506__46__1
   MetaNetX MNXR96217

141. Acetyl-CoA:hexanoate-CoA transferase, EC 2.8.3.8
   Acetyl-CoA + Hexanoate (n-C6:0) → Acetate + Hexanoyl-CoA (n-C6:0CoA)  (cytoplasm)
   Genes: G_MEE9938505__46__1 and G_MEE9938506__46__1
   MetaNetX MNXR100751

142. Maltose O-acetyltransferase, EC 2.3.1.79
   Acetyl-CoA + Maltose ⇌ Acetyl-maltose + CoA  (cytoplasm)
   Genes: G_MEE9939562__46__1
   KEGG R01556, R06251; MetaNetX MNXR101351

143. Phenylacetyl-CoA thioesterase
   Phenylacetyl-CoA + H2O → H+ + Phenylacetic acid + CoA  (cytoplasm)
   Genes: G_MEE9938666__46__1

144. Methylmalonyl-CoA decarboxylase, EC 4.1.1.9, 4.1.1.41
   H+ + (S)-Methylmalonyl-CoA → Propanoyl-CoA + CO2  (cytoplasm)
   Genes: G_MEE9941400__46__1
   Rhea 21398, 21397; KEGG R00923; MetaNetX MNXR101656

145. Maltodextrin glucosidase (maltoheptaose), EC 3.2.1.20
   H2O + Maltoheptaose → D-Glucose + Maltohexaose  (cytoplasm)
   Genes: G_MEE9937996__46__1
   MetaNetX MNXR101623

146. Maltodextrin glucosidase (maltohexaose), EC 3.2.1.20
   Maltohexaose + H2O → D-Glucose + Maltopentaose  (cytoplasm)
   Genes: G_MEE9937996__46__1
   MetaNetX MNXR101622

147. Maltodextrin glucosidase (maltopentaose), EC 3.2.1.20, 3.2.1.74
   Maltopentaose + H2O → D-Glucose + Maltotetraose  (cytoplasm)
   Genes: G_MEE9937996__46__1
   MetaNetX MNXR101621

148. Maltodextrin glucosidase (maltotriose), EC 3.2.1.20
   H2O + Maltotriose → Maltose + D-Glucose  (cytoplasm)
   Genes: G_MEE9937996__46__1
   MetaNetX MNXR101619

149. 2,5-diketo-D-gluconate reductase (NADH)
   H+ + 2,5-diketo-D-gluconate + NADH → NAD+ + 5-Dehydro-D-gluconate  (cytoplasm)
   Genes: G_MEE9940392__46__1
   Rhea 30103, 30105; MetaNetX MNXR97490

150. Galactarate dehydratase, EC 4.2.1.42
   D-Galactarate → 5-Dehydro-4-deoxy-D-glucarate + H2O  (cytoplasm)
   Genes: G_MEE9939935__46__1
   Rhea 16008, 16006; KEGG R05608; MetaNetX MNXR99955

151. 5-dehydro-4-deoxyglucarate aldolase, EC 4.1.2.20
   5-Dehydro-4-deoxy-D-glucarate → 2-Hydroxy-3-oxopropanoate + Pyruvate  (cytoplasm)
   Genes: G_MEE9940712__46__1
   Rhea 27727, 27726; KEGG R02754; MetaNetX MNXR100219

152. 2,5-diketo-D-gluconate reductase (NADPH), EC 1.1.1.215
   H+ + 2,5-diketo-D-gluconate + NADPH → NADP+ + 5-Dehydro-D-gluconate  (cytoplasm)
   Genes: G_MEE9940392__46__1
   Rhea 27637, 27635; KEGG R08879; MetaNetX MNXR97491

153. Galactitol-1-phosphate dehydrogenase, EC 1.1.1.251
   NAD+ + Galactitol 1-phosphate ⇌ H+ + D-Tagatose 6-phosphate + NADH  (cytoplasm)
   Genes: G_MEE9937608__46__1
   KEGG R05571; MetaNetX MNXR100275

154. Altronate hydrolase, EC 4.2.1.7
   D-Altronate → 2-Dehydro-3-deoxy-D-gluconate + H2O  (cytoplasm)
   Genes: G_MEE9939935__46__1
   Rhea 15959, 15960; KEGG R01540; MetaNetX MNXR138045

155. Propane-1,2-diol:NADP+ 1-oxidoreductase, EC 1.1.1
   H+ + NADPH + D-Lactaldehyde → (R)-Propane-1,2-diol + NADP+  (cytoplasm)
   Genes: G_MEE9940978__46__1
   MetaNetX MNXR103108

156. Gamma-glutamyl-gamma-aminobutyric acid hydrolase, EC 3.5.1.94
   Gamma-glutamyl-gamma aminobutyric acid + H2O → L-Glutamate + 4-Aminobutanoate  (cytoplasm)
   Rhea 19740, 19739; KEGG R07419; MetaNetX MNXR100114

157. Gamma glutamyl putrescine synthase, EC 6.3.1.11
   ATP + L-Glutamate + Putrescine → H+ + ADP + Phosphate + Gamma-glutamyl-putrescine  (cytoplasm)
   Genes: G_MEE9936995__46__1
   MetaNetX MNXR100132

158. Gamma glutamyl putrescine oxidase
   O2 + Gamma-glutamyl-putrescine + H2O → Ammonium + Hydrogen peroxide + Gamma-glutamyl-gamma-butyraldehyde  (cytoplasm)
   Genes: G_MEE9941339__46__1
   MetaNetX MNXR100131

159. Gamma-glutamyl-gamma aminobutyric acid dehydrogenase, EC 1.2.1.-
   NADP+ + H2O + Gamma-glutamyl-gamma-butyraldehyde ⇌ Gamma-glutamyl-gamma aminobutyric acid + 2 H+ + NADPH  (cytoplasm)
   Genes: G_MEE9941344__46__1 or G_MEE9937397__46__1 or G_MEE9937397__46__1 or G_MEE9937397__46__1 or G_MEE9939053__46__1 or G_MEE9942223__46__1
   Rhea 28410, 28412; KEGG R07418; MetaNetX MNXR100113

Subsystem: Alternate Carbon Metabolism